One subsystem of Path2Models BMID000000142179, a genome-scale metabolic model of Propionibacterium acidipropionici (strain ATCC 4875 / DSM 20272 / JCM 6432 / NBRC 12425 / NCIMB 8070): 2 reactions and 3 genes.
The model assigns no subsystems; reactions are grouped by the KEGG pathway of their KEGG reaction, so a group may be only a fragment of its pathway. Arrows are two-way because the pipeline did not curate directions.

1. L-tyrosine:2-oxoglutarate aminotransferase, EC 2.6.1.1, 2.6.1.5, 2.6.1.57, 2.6.1.9
   2-oxoglutarate + L-tyrosine zwitterion ⇌ 3-(4-hydroxyphenyl)pyruvate + L-glutamate  (intracellular)
   Genes: PACID_01090 or PACID_18090
   KEGG R00734

2. Prephenate:NAD+ oxidoreductase(decarboxylating), EC 1.3.1.12, 1.3.1.43, 1.3.1.52
   prephenate + NAD(+) ⇌ NADH(2-) + CO(2) + 3-(4-hydroxyphenyl)pyruvate  (intracellular)
   Genes: PACID_17490
   KEGG R01728

Subsystem: Novobiocin biosynthesis